SRR9275330.asm1 (Gibbons-Lab/2021_microbiome_course_data): Carbohydrate Metabolism
Organism: an organism or community that the file does not name
3 reactions and 1 gene.
The model file names no subsystems; reactions are grouped by the subsystem or pathway that their identifiers have in BiGG, VMH, KEGG or MetaCyc, so a group may be only a fragment of its pathway.

reaction | equation | compartment | EC | gene rule | PMID
Alpha-D-Glucose 1-epimerase | D-Glucose ⇌ Beta-D-Glucose | cytosol | - | - | -
ATP D-glucose 6-phosphotransferase | ATP + Beta-D-Glucose → ADP + Beta D glucose 6 phosphate + H+ | cytosol | - | k141_39_43 | -
Hexokinase (D-glucose:ATP) | ATP + D-Glucose → ADP + D-Glucose 6-phosphate + H+ | cytosol | - | k141_39_43 | -